Glycine, serine and threonine metabolism in Staphylococcus aureus
Subsystem of 72759.16 (emmamglass/PATHGENN), a genome-scale metabolic model of Staphylococcus aureus. It holds 28 reactions and 33 genes.
The model file names no subsystems; reactions are grouped by the subsystem or pathway that their identifiers have in BiGG, VMH, KEGG or MetaCyc, so a group may be only a fragment of its pathway.
Identifiers like sau:SA2319 are KEGG genes, often of other species, which seem to stand in for this genome's matching genes.

1. L-Serine Ammonia-Lyase (rxn32961_c), EC 4.2.1.13, 4.3.1.17, 4.3.1.19
   L-Serine => Pyruvate + NH3  (cytosol)
   Genes: sau:SA2319 or pbf:CFX0092_A0351 or sau:SA1271 or sah:SaurJH1_2135 or sau:SA2318

2. Serine--Pyruvate Aminotransferase (rxn33642_c), EC 2.6.1.51
   Pyruvate + L-Serine <=> L-Alanine + Hydroxypyruvate  (cytosol)
   Genes: zdf:AN401_02935

3. D-Glycerate Dehydrogenase (rxn27943_c), EC 1.1.1.26, 1.1.1.29, 1.1.1.81
   NAD + Glycerate <=> Hydroxypyruvate + NADH + H+  (cytosol)
   Genes: sav:SAV0930 or sam:MW2224 or bpf:BpOF4_16080

4. Serine--Glyoxylate Aminotransferase (rxn33134_c), EC 2.6.1.45
   Glyoxalate + L-Serine <=> Glycine + Hydroxypyruvate  (cytosol)
   Genes: zdf:AN401_02935

5. Glycine Transaminase (rxn35212_c), EC 2.6.1.4, 2.6.1.44
   L-Glutamate + Glyoxalate <=> 2-Oxoglutarate + Glycine  (cytosol)
   Genes: zdf:AN401_02935

6. Acetyl-Coa:Glycine C-Acetyltransferase (rxn35211_c), EC 2.3.1.29
   Acetyl-CoA + Glycine <=> L-2-Amino-acetoacetate + CoA  (cytosol)
   Genes: sah:SaurJH1_0587

7. L-Threonine:NAD+ oxidoreductase (rxn33043_c), EC 1.1.1.103
   NAD + L-Threonine <=> NADH + H+ + L-2-Amino-acetoacetate  (cytosol)
   Genes: spib:G8759_17270

8. 5,10-Methylenetetrahydrofolate:glycine hydroxymethyltransferase (rxn38130_c), EC 2.1.2.1
   L-Serine + Tetrahydrofolate <=> H2O + Glycine + 5-10-Methylenetetrahydrofolate  (cytosol)
   Genes: sau:SA1915

9. Glycine-Cleavage Complex (Lipoylprotein), Mitochondrial (rxn30384_c), EC 1.4.4.2
   Glycine + H+ + Lipoylprotein <=> CO2 + S-Aminomethyldihydrolipoylprotein  (cytosol)
   Genes: sau:SA1366 or sau:SA1365

10. S-Aminomethyldihydrolipoylprotein:(6S)-Tetrahydrofolate Aminomethyltransferase (Ammonia-Forming) (rxn06600_c), EC 2.1.2.10
   S-Aminomethyldihydrolipoylprotein + Tetrahydrofolate <=> NH3 + 5-10-Methylenetetrahydrofolate + Dihydrolipolprotein  (cytosol)
   Genes: sau:SA1367

11. dihydrolipoylprotein:NAD+ oxidoreductase (rxn30386_c), EC 1.8.1.4
   Dihydrolipolprotein + NAD <=> Lipoylprotein + NADH + H+  (cytosol)
   Genes: sau:SA0946 or sau:SA1349

12. Rxn0-5234.M.Chlamyexp.L-Allo-Threonine (rxn38981_c), EC 4.1.2.48, 4.1.2.49, 4.1.2.5
   L-Allothreonine <=> Glycine + Acetaldehyde  (cytosol)
   Genes: sau:SA1154

13. Threonine Aldolase (rxn35214_c), EC 4.1.2.5
   L-Threonine <=> Glycine + Acetaldehyde  (cytosol)
   Genes: sau:SA1154

14. D-Glycerate Dehydrogenase (rxn38885_c), EC 1.1.1.79, 1.1.1.81
   NADP + Glycerate <=> NADPH + H+ + Hydroxypyruvate  (cytosol)
   Genes: bpf:BpOF4_16080

15. Homoserine Dehydrogenase (rxn27933_c), EC 1.1.1.3
   L-Homoserine + NAD <=> L-Aspartate4-semialdehyde + NADH + H+  (cytosol)
   Genes: sau:SA1164

16. Homoserine Dehydrogenase (rxn27932_c), EC 1.1.1.3
   NADP + L-Homoserine <=> NADPH + H+ + L-Aspartate4-semialdehyde  (cytosol)
   Genes: sau:SA1164

17. Aspartate-Semialdehyde Dehydrogenase (rxn33374_c), EC 1.2.1.11
   NADPH + H+ + 4-Phospho-L-aspartate <=> NADP + Phosphate + L-Aspartate4-semialdehyde  (cytosol)
   Genes: kci:CKCE_0405 or sau:SA1226

18. Phosphoglycerate Dehydrogenase (rxn31801_c), EC 1.1.1.95
   NAD + 3-Phosphoglycerate <=> 3-Phosphonooxypyruvate + NADH + H+  (cytosol)
   Genes: sau:SA1545

19. Tryptophan Synthase (rxn33994_c), EC 4.2.1.20
   L-Serine + Indoleglycerol phosphate <=> H2O + L-Tryptophan + Glyceraldehyde3-phosphate  (cytosol)
   Genes: sau:SA1205 or sau:SA1204

20. Aspartate Kinase (rxn27724_c), EC 2.7.2.4
   ATP + L-Aspartate <=> 4-Phospho-L-aspartate + ADP  (cytosol)
   Genes: sau:SA1163 or sau:SA1225

21. ATP:L-homoserine O-phosphotransferase (rxn38153_c), EC 2.7.1.39
   ATP + L-Homoserine => O-Phospho-L-homoserine + ADP + H+  (cytosol)
   Genes: sau:SA1166

22. O-Phospho-L-homoserine phospho-lyase (adding water) (rxn31088_c), EC 4.2.3.1, 4.2.99.2
   H2O + O-Phospho-L-homoserine => Phosphate + L-Threonine  (cytosol)
   Genes: sau:SA1165 or cfm:BJL90_20215

23. L-serine dehydratase (rxn30143_c), EC 4.3.1.19
   L-Threonine => NH3 + 2-Oxobutyrate  (cytosol)
   Genes: pbf:CFX0092_A0351 or sau:SA1271 or sah:SaurJH1_2135

24. Cystathionine gamma-lyase (rxn33507_c), EC 4.4.1.1
   H2O + Cystathionine => NH3 + L-Cysteine + 2-Oxobutyrate  (cytosol)
   Genes: sau:SA0419

25. Creatine amidinohydrolase (rxn01142_c), EC 3.5.3.3
   Creatine + H2O => Urea + Sarcosine  (cytosol)
   Genes: mamo:A6B35_32655

26. Betaine-Aldehyde Dehydrogenase (rxn27728_c), EC 1.2.1.8
   Betaine aldehyde + H2O + NAD <=> BET + NADH + 2 H+  (cytosol)
   Genes: sau:SA2406

27. P-Cumic Alcohol:Nadp+ Oxidoreductase (rxn33145_c), EC 1.2.1.8
   H2O + NADP + Betaine aldehyde <=> NADPH + 2 H+ + BET  (cytosol)
   Genes: sau:SA2406

28. R09800 (rxn16641_c), EC 3.5.4.44
   Ectoine + H2O <=> (2S)-2-acetamido-4-aminobutanoate  (cytosol)
   Genes: bco:Bcell_3360

Genes: sau:SA2319, pbf:CFX0092_A0351, sau:SA1271, sah:SaurJH1_2135, sau:SA2318, sau:SA1164, sau:SA1545, sav:SAV0930, sam:MW2224, bpf:BpOF4_16080, sau:SA1205, sau:SA1204, sau:SA1163, sau:SA1225, sau:SA1166, sau:SA0946, sau:SA1349, zdf:AN401_02935, sau:SA0419, sah:SaurJH1_0587, spib:G8759_17270, mamo:A6B35_32655, sau:SA1915, sau:SA1165, cfm:BJL90_20215, kci:CKCE_0405, sau:SA1226, sau:SA1367, sau:SA2406, sau:SA1366, sau:SA1365, bco:Bcell_3360, sau:SA1154